Peptide metabolism in Odoribacter splanchnicus 1651/6, DSM 20712
Subsystem of AGORA 1.03 Odoribacter splanchnicus 1651/6, DSM 20712, a genome-scale metabolic model of Odoribacter splanchnicus 1651/6, DSM 20712. It holds 18 reactions and 5 genes.

- L-alanyl-L-aspartate + H2O <-> L-alanine + L-aspartate(1-) in the cytosol. Hydrolysis of L-alanyl-L-aspartate, encoded by (709991.5.peg.1028 or 709991.5.peg.617) or 709991.5.peg.3679 or (709991.5.peg.1547 or 709991.5.peg.2471).
- L-alanyl-L-glutamine + H2O <-> L-alanine + L-glutamine in the cytosol. Hydrolysis of L-alanyl-L-glutamine, encoded by (709991.5.peg.1028 or 709991.5.peg.617) or 709991.5.peg.3679 or (709991.5.peg.1547 or 709991.5.peg.2471).
- L-alanyl-L-glutamate + H2O <-> L-alanine + L-glutamate(1-) in the cytosol. Hydrolysis of L-alanyl-L-glutamate, encoded by (709991.5.peg.1028 or 709991.5.peg.617) or 709991.5.peg.3679 or (709991.5.peg.1547 or 709991.5.peg.2471).
- L-alanylglycine + H2O <-> L-alanine + Glycine in the cytosol. Hydrolysis of L-alanylglycine, encoded by (709991.5.peg.1028 or 709991.5.peg.617) or 709991.5.peg.3679 or (709991.5.peg.1547 or 709991.5.peg.2471).
- L-alanyl-L-histidine + H2O <-> L-alanine + L-histidine in the cytosol. Hydrolysis of L-alanyl-L-histidine, encoded by (709991.5.peg.1028 or 709991.5.peg.617) or 709991.5.peg.3679 or (709991.5.peg.1547 or 709991.5.peg.2471).
- L-alanyl-L-leucine + H2O <-> L-alanine + L-leucine in the cytosol. Hydrolysis of L-alanyl-L-leucine, encoded by (709991.5.peg.1028 or 709991.5.peg.617) or 709991.5.peg.3679 or (709991.5.peg.1547 or 709991.5.peg.2471).
- L-alanyl-L-threonine + H2O <-> L-alanine + L-threonine in the cytosol. Hydrolysis of L-alanyl-L-threonine, encoded by (709991.5.peg.1028 or 709991.5.peg.617) or 709991.5.peg.3679 or (709991.5.peg.1547 or 709991.5.peg.2471).
- H2O + L-methionyl-L-alanine <-> L-alanine + L-methionine in the cytosol. Hydrolysis of L-methionyl-L-alanine, encoded by (709991.5.peg.1547 or 709991.5.peg.2471) or (709991.5.peg.1028 or 709991.5.peg.617) or 709991.5.peg.3679.
- Glycyl-L-methionine + H2O <-> Glycine + L-methionine in the cytosol. Hydrolysis of Glycyl-L-methionine, encoded by (709991.5.peg.1028 or 709991.5.peg.617) or 709991.5.peg.3679 or (709991.5.peg.1547 or 709991.5.peg.2471).
- Glycyl-L-asparagine + H2O <-> L-asparagine + Glycine in the cytosol. Hydrolysis of Glycyl-L-asparagine, encoded by (709991.5.peg.1028 or 709991.5.peg.617) or 709991.5.peg.3679 or (709991.5.peg.1547 or 709991.5.peg.2471).
- Glycyl-L-aspartate + H2O <-> L-aspartate(1-) + Glycine in the cytosol. Hydrolysis of Glycyl-L-aspartate, encoded by (709991.5.peg.1028 or 709991.5.peg.617) or 709991.5.peg.3679 or (709991.5.peg.1547 or 709991.5.peg.2471).
- Glycyl-L-glutamine + H2O <-> L-glutamine + Glycine in the cytosol. Hydrolysis of Glycyl-L-glutamine, encoded by (709991.5.peg.1028 or 709991.5.peg.617) or 709991.5.peg.3679 or (709991.5.peg.1547 or 709991.5.peg.2471).
- Glycyl-L-glutamate + H2O <-> L-glutamate(1-) + Glycine in the cytosol. Hydrolysis of Glycyl-L-glutamate, encoded by (709991.5.peg.1028 or 709991.5.peg.617) or 709991.5.peg.3679 or (709991.5.peg.1547 or 709991.5.peg.2471).
- Glycylleucine + H2O <-> Glycine + L-leucine in the cytosol. Hydrolysis of Glycylleucine (EC 3.4.11.2), encoded by (709991.5.peg.1028 or 709991.5.peg.617) or 709991.5.peg.3679 or (709991.5.peg.1547 or 709991.5.peg.2471).
- Glycylphenylalanine + H2O <-> Glycine + L-phenylalanine in the cytosol. Hydrolysis of Glycylphenylalanine (EC 3.4.11.2, 3.4.13), encoded by (709991.5.peg.1028 or 709991.5.peg.617) or 709991.5.peg.3679 or (709991.5.peg.1547 or 709991.5.peg.2471).
- Glycylproline + H2O <-> Glycine + L-proline in the cytosol. Hydrolysis of Prolylglycine (EC 3.4.13.18), encoded by (709991.5.peg.1028 or 709991.5.peg.617) or 709991.5.peg.3679 or (709991.5.peg.1547 or 709991.5.peg.2471).
- Glycyl-L-tyrosine + H2O <-> Glycine + L-tyrosine in the cytosol. Hydrolysis of Glycyl-L-tyrosine, encoded by (709991.5.peg.1028 or 709991.5.peg.617) or 709991.5.peg.3679 or (709991.5.peg.1547 or 709991.5.peg.2471).
- Gly-Cys + H2O -> L-cysteine + Glycine in the cytosol. Gly-Cys aminopeptidase, encoded by (709991.5.peg.1028 or 709991.5.peg.617) or 709991.5.peg.3679 or (709991.5.peg.1547 or 709991.5.peg.2471).

Genes: 709991.5.peg.1028, 709991.5.peg.617, 709991.5.peg.3679, 709991.5.peg.1547, 709991.5.peg.2471